A KEGG organism pathway
Organism: Alteromonas stellipolaris LMG 21856 (Prokaryotes > Bacteria > other Gammaproteobacteria > Alteromonas)
Derived from the reference map by orthology, which does not show that the pathway is active here.

## Reactions
5-Fluoromuconolactone => 2-Maleylacetate. 5-Fluoromuconolactone + H2O <=> 2-Maleylacetate + Hydrofluoric acid (R08120, EC 3.1.1.45). Catalysed by carboxymethylenebutenolidase: AOR13_644.
4-Fluoromuconolactone => 2-Maleylacetate. 4-Fluoromuconolactone + H2O <=> 2-Maleylacetate + Hydrofluoric acid (R08121, EC 3.1.1.45). Catalysed by carboxymethylenebutenolidase: AOR13_644.

The pathway described above: Fluorobenzoate degradation - Alteromonas stellipolaris LMG 21856
KEGG pathway asp00364
Class: Metabolism > Xenobiotics biodegradation and metabolism
